Pyrimidine synthesis in Enterococcus faecium 7330446 2
Subsystem of AGORA2 Enterococcus faecium 7330446 2, a genome-scale metabolic model of Enterococcus faecium 7330446 2, version 2.01. It holds 22 reactions and 16 genes.

- 2 ATP + L-glutamine + H2O + Bicarbonate => 2 ADP + Carbamoyl phosphate + L-glutamate + 2 H+ + phosphate in the cytosol. Carbamoyl-Phosphate Synthase (Glutamine-Hydrolysing) (EC 6.3.5.5), encoded by 1157420.3.1492_1.peg or 1157420.3.1493_4.peg. Rhea 18636; KEGG R00575; MetaNetX MNXR96485.
- L-aspartate + Carbamoyl phosphate => N-Carbamoyl-L-aspartate + H+ + phosphate in the cytosol. aspartate carbamoyltransferase (EC 2.1.3.2), encoded by 1157420.3.1495_5.peg. Rhea 20016; KEGG R01397; MetaNetX MNXR96080.
- (S)-dihydroorotate + H2O <=> N-Carbamoyl-L-aspartate + H+ in the cytosol. Dihydroorotase (EC 3.5.2.3), encoded by 1157420.3.1494_6.peg. Rhea 24299; KEGG R01993; MetaNetX MNXR97428.
- ATP + L-glutamine + H2O + UTP => ADP + CTP + L-glutamate + 2 H+ + phosphate in the cytosol. CTP Synthase (Glutamine) (EC 6.3.4.2), encoded by 1157420.3.283_19.peg. Rhea 26429; KEGG R00573; MetaNetX MNXR96945.
- (S)-dihydroorotate + Fumarate => Orotate + Succinate in the cytosol. Fumarate dependent DHORD (EC 1.3.98.1), encoded by 1157420.3.1419_9.peg.
- Orotate + 5-Phospho-alpha-D-ribose 1-diphosphate => Orotidine 5-phosphate + Diphosphate in the cytosol. Orotidine-5-phosphate pyrophosphate phosphoribosyltransferase (EC 2.4.2.10), encoded by 1157420.3.1488_13.peg. MetaNetX MNXR69599.
- H+ + Orotidine 5-phosphate => CO2 + UMP in the cytosol. Orotidine-5-Phosphate Decarboxylase (EC 4.1.1.23), encoded by 1157420.3.1489_14.peg. Rhea 11599; KEGG R00965; MetaNetX MNXR102190.
- ATP + Uridine => ADP + H+ + UMP in the cytosol. Uridine Kinase (ATP:Uridine) (EC 2.7.1.213, 2.7.1.48), encoded by SE7_RS12740. KEGG R00964; MetaNetX MNXR105162.
- Cytidine + dCTP => CMP + dCDP + H+ in the cytosol. cytidine kinase (dCTP:Cytidine) (EC 2.7.1.48), encoded by SE7_RS12740. MetaNetX MNXR73903.
- Cytidine + dUTP => CMP + dUDP + H+ in the cytosol. cytidine kinase (dUTP:Cytidine) (EC 2.7.1.48), encoded by SE7_RS12740. MetaNetX MNXR73904.
- Cytidine + dATP => CMP + dADP + H+ in the cytosol. cytidine kinase (dATP:Cytidine) (EC 2.7.1.48), encoded by SE7_RS12740. MetaNetX MNXR59265.
- Cytidine + dGTP => CMP + dGDP + H+ in the cytosol. cytidine kinase (dGTP:Cytidine) (EC 2.7.1.48), encoded by SE7_RS12740. MetaNetX MNXR73843.
- Cytidine + dTTP => CMP + dTDP + H+ in the cytosol. cytidine kinase (dTTP:Cytidine) (EC 2.7.1.48), encoded by SE7_RS12740. MetaNetX MNXR73844.
- GTP + Uridine => GDP + H+ + UMP in the cytosol. uridine kinase (GTP:Uridine) (EC 2.7.1.48), encoded by SE7_RS12740. KEGG R00968; MetaNetX MNXR105163.
- ITP(3-) + Uridine => H+ + IDP(3-) + UMP in the cytosol. uridine kinase (ITP:Uridine) (EC 2.7.1.48), encoded by SE7_RS12740. KEGG R00970; MetaNetX MNXR105164.
- Uridine + UTP => H+ + UDP + UMP in the cytosol. uridine kinase (UTP:Uridine) (EC 2.7.1.48), encoded by SE7_RS12740. MetaNetX MNXR73712.
- dCTP + Uridine => dCDP + H+ + UMP in the cytosol. uridine kinase (dCTP:Uridine) (EC 2.7.1.48), encoded by SE7_RS12740. MetaNetX MNXR73895.
- dUTP + Uridine => dUDP + H+ + UMP in the cytosol. uridine kinase (dUTP:Uridine) (EC 2.7.1.48), encoded by SE7_RS12740. MetaNetX MNXR73896.
- dATP + Uridine => dADP + H+ + UMP in the cytosol. uridine kinase (dATP:Uridine) (EC 2.7.1.48), encoded by SE7_RS12740. MetaNetX MNXR59266.
- dGTP + Uridine => dGDP + H+ + UMP in the cytosol. uridine kinase (dGTP:Uridine) (EC 2.7.1.48), encoded by SE7_RS12740. MetaNetX MNXR73814.
- dTTP + Uridine => dTDP + H+ + UMP in the cytosol. uridine kinase (dTTP:Uridine) (EC 2.7.1.48), encoded by SE7_RS12740. MetaNetX MNXR73845.
- alpha-D-Ribose 5-phosphate + uracil <=> H2O + Pseudouridine 5-phosphate in the cytosol. yUMP synthetase (EC 4.2.1.70), encoded by ((SE7_RS12365 or SE7_RS10900) and SE7_RS04805) or unknown genes and (SE7_RS03480 or SE7_RS12730) and SE7_RS06295 and SE7_RS07505). MetaNetX MNXR70083.

Genes: 1157420.3.1495_5.peg, 1157420.3.1492_1.peg, 1157420.3.1493_4.peg, 1157420.3.283_19.peg, 1157420.3.1419_9.peg, 1157420.3.1494_6.peg, 1157420.3.1489_14.peg, 1157420.3.1488_13.peg, SE7_RS12740, SE7_RS12365, SE7_RS10900, SE7_RS04805, SE7_RS03480, SE7_RS12730, SE7_RS06295, SE7_RS07505